Alternate Carbon and Nitrogen source, D Amino acids Metabolism in an organism or community that the file does not name
Subsystem of SRR9205536.asm1 (Gibbons-Lab/2021_microbiome_course_data), a genome-scale metabolic model of an organism or community that the file does not name. It holds 3 reactions and 1 gene.
The model file names no subsystems; reactions are grouped by the subsystem or pathway that their identifiers have in BiGG, VMH, KEGG or MetaCyc, so a group may be only a fragment of its pathway.

1. Cysteine racemase
   L-Cysteine <=> D-Cysteine  (cytosol)
   Genes: k141_8_40

2. Methionine racemase
   L-Methionine <=> D-Methionine  (cytosol)
   Genes: k141_8_40

3. D Amino acid dehydrogenase  D met
   Flavin adenine dinucleotide oxidized + H2O + D-Methionine => 2-keto-4-methylthiobutyrate + Flavin adenine dinucleotide reduced + Ammonium  (cytosol)